1496.5985.PATRIC.KEGGprot.bhi (csbl/cdifficile_diet_interactions): Cysteine and methionine metabolism
Organism: an organism or community that the file does not name
26 reactions and 40 genes.
The model file names no subsystems; reactions are grouped by the subsystem or pathway that their identifiers have in BiGG, VMH, KEGG or MetaCyc, so a group may be only a fragment of its pathway.
Gene identifiers with a prefix, such as cdf:CD630_18260, appear to be sequence matches in KEGG and can belong to other species.

1. Homoserine O-Succinyltransferase, EC 2.3.1.46
   L-Homoserine + Succinyl-CoA -> O-Succinyl-L-homoserine + CoA  (cytosol)
   Genes: cdf:CD630_18260

2. Acetyl-CoA:L-homoserine O-acetyltransferase, EC 2.3.1.31
   Acetyl-CoA + L-Homoserine -> O-Acetyl-L-homoserine + CoA  (cytosol)
   Genes: cdf:CD630_18260

3. O-Acetyl-L-Homoserine:Hydrogen Sulfide S-(3-Amino-3-Carboxypropyl)Transferase, EC 2.5.1.49, 4.2.99.10
   H2S + O-Acetyl-L-homoserine -> Acetate + Homocysteine  (cytosol)
   Genes: cdf:CD630_18250

4. ADENOSYLHOMOCYSTEINASE-RXN, EC 3.3.1.1
   H2O + S-Adenosyl-homocysteine <-> Homocysteine + Adenosine  (cytosol)
   Genes: prg:RB151_009590

5. 5-Methyltetrahydrofolate:L-homocysteine S-methyltransferase, EC 2.1.1.13
   Homocysteine + 5-Methyltetrahydrofolate <-> L-Methionine + Tetrahydrofolate  (cytosol)
   Genes: cdf:CD630_35960 or eel:EUBELI_01383

6. Methionine Adenosyltransferase, EC 2.5.1.6
   L-Methionine + H2O + ATP -> S-Adenosyl-L-methionine + Phosphate + PPi + H+  (cytosol)
   Genes: cdf:CD630_01300

7. DNA (cytosine-5-)-methyltransferase, EC 2.1.1.37
   DNA cytosine + S-Adenosyl-L-methionine <-> DNA 5-methylcytosine + S-Adenosyl-homocysteine + H+  (cytosol)
   Genes: kan:IMCC3317_00230 or dsw:QR90_05065 or rto:RTO_14860 or bgx:ESN35_06080 or ebh:BSEPE_1405

8. S-Adenosyl-L-homocysteine homocysteinylribohydrolase, EC 3.2.2.9
   H2O + S-Adenosyl-homocysteine <-> S-Ribosylhomocysteine + Adenine  (cytosol)
   Genes: rob:CK5_10360 or cdf:CD630_26110

9. 5'-methylthioadenosine nucleosidase, EC 3.2.2.16, 3.2.2.9
   H2O + 5-Methylthioadenosine <-> 5-Methylthio-D-ribose + Adenine  (cytosol)
   Genes: rob:CK5_10360 or cdf:CD630_26110

10. S-(5-deoxy-D-ribos-5-yl)-L-homocysteine homocysteine-lyase[(4S)-4,5-dihydroxypentan-2,3-dione-forming], EC 4.4.1.21
   S-Ribosylhomocysteine -> N-(3-Oxododecanoyl)homoserine lactone + Homocysteine  (cytosol)
   Genes: cdf:CD630_35980

11. Adenosylmethionine Decarboxylase, EC 4.1.1.50
   S-Adenosyl-L-methionine + H+ -> CO2 + S-Adenosylmethioninamine  (cytosol)
   Genes: cdf:CD630_08890

12. Putrescine Aminopropyltransferase, EC 2.5.1.16
   Putrescine + S-Adenosylmethioninamine <-> 5-Methylthioadenosine + Spermidine + H+  (cytosol)
   Genes: cdf:CD630_08900

13. S-Adenosylmethioninamine:Spermidine 3-Aminopropyltransferase, EC 2.5.1.16, 2.5.1.22
   Spermine + H+ + 5-Methylthioadenosine <-> Spermidine + S-Adenosylmethioninamine  (cytosol)
   Genes: cdf:CD630_08900

14. L-Methionine methanethiol-lyase (deaminating), EC 4.4.1.11
   H2O + L-Methionine -> 2-Oxobutyrate + MTTL + NH3  (cytosol)
   Genes: cdf:CD630_35770 or cbi:CLJ_B0032

15. 2-keto-4-methylthiobutyrate transamination, EC 2.6.1.5, 2.6.1.57
   4-methylthio 2-oxobutyrate + L-Glutamate <-> 2-Oxoglutarate + L-Methionine  (cytosol)
   Genes: cdf:CD630_23820 or mdv:C5Q96_00430

16. L-Cysteate:2-oxoglutarate aminotransferase, EC 2.6.1.1
   L-Cysteate + 2-Oxoglutarate <-> 3-Sulfopyruvate + L-Glutamate  (cytosol)
   Genes: cdf:CD630_13390 or cdf:CD630_01070 or pdc:CDIF630_03092

17. 3-Sulfino-L-Alanine:2-Oxoglutarate Aminotransferase, EC 2.6.1.1
   3-Sulfinoalanine + 2-Oxoglutarate <-> 3-Sulfinopyruvate + L-Glutamate  (cytosol)
   Genes: cdf:CD630_13390 or cdf:CD630_01070 or pdc:CDIF630_03092

18. 3-Sulfino-L-alanine 4-carboxy-lyase, EC 4.1.1.12
   3-Sulfinoalanine + H+ <-> Sulfur dioxide + L-Alanine  (cytosol)
   Genes: cdf:CD630_25150

19. L-Cystine L-Cysteine-Lyase (Deaminating), EC 4.4.1.1, 4.4.1.8
   L-Cystine + H2O <-> Thiocysteine + NH3 + Pyruvate  (cytosol)
   Genes: cdc:CD196_1806 or cdf:CD630_34410 or cdc:CD196_2330 or cdf:CD630_27330 or cdf:CD630_26960 or fpe:Ferpe_0257 or cdc:CD196_2817

20. 3-Mercaptopyruvate:cyanide sulfurtransferase, EC 2.8.1.2
   Sulfite + Mercaptopyruvate <-> Pyruvate + H2S2O3  (cytosol)
   Genes: cdf:CD630_15350

21. Beta-cystathionase, EC 4.4.1.8
   (2R)-2-azaniumyl-4-{[(2R)-2-azaniumyl-2-carboxylatoethyl]sulfanyl}butanoate + H2O -> Homocysteine + NH3 + Pyruvate  (cytosol)
   Genes: cdc:CD196_1806 or cdf:CD630_34410 or cdc:CD196_2330 or cdf:CD630_27330 or cdf:CD630_26960 or fpe:Ferpe_0257 or cdc:CD196_2817

22. 3-Mercaptolactate:NAD+ oxidoreductase, EC 1.1.1.27
   3-Mercaptolactate + NAD <-> Mercaptopyruvate + NADH + H+  (cytosol)
   Genes: cdf:CD630_21640

23. Serine Acetyltransferase, EC 2.3.1.30
   Acetyl-CoA + L-Serine <-> CoA + O-Acetyl-L-serine  (cytosol)
   Genes: bsym:CIT39_05030 or cdf:CD630_15950

24. Cysteine Synthase, EC 2.5.1.47, 2.5.1.65
   H2S + O-Acetyl-L-serine -> Acetate + L-Cysteine  (cytosol)
   Genes: cdf:CD630_16650 or cdf:CD630_15940 or pfla:Pflav_073950

25. L-Cysteine Hydrogen-Sulfide-Lyase (Deaminating; Pyruvate-Forming), EC 4.1.99.1, 4.4.1.1, 4.4.1.28
   H2O + L-Cysteine -> NH3 + Pyruvate + H+ + H2S  (cytosol)
   Genes: mvu:Metvu_0638 or cdc:CD196_1806 or cdf:CD630_34410 or cdc:CD196_2330 or cdf:CD630_27330 or cdf:CD630_26960 or fpe:Ferpe_0257 or cdc:CD196_2817

26. L-Serine hydro-lyase (deaminating), EC 4.3.1.17
   L-Serine <-> Dehydroalanine + H2O  (cytosol)
   Genes: cdf:CD630_32220

Genes: cdf:CD630_08900, cdf:CD630_01300, cdf:CD630_35770, cbi:CLJ_B0032, cdf:CD630_16650, cdf:CD630_15940, pfla:Pflav_073950, cdf:CD630_13390, cdf:CD630_01070, pdc:CDIF630_03092, cdf:CD630_18260, mvu:Metvu_0638, cdc:CD196_1806, cdf:CD630_34410, cdc:CD196_2330, cdf:CD630_27330, cdf:CD630_26960, fpe:Ferpe_0257, cdc:CD196_2817, cdf:CD630_23820, mdv:C5Q96_00430, cdf:CD630_25150, kan:IMCC3317_00230, dsw:QR90_05065, rto:RTO_14860, bgx:ESN35_06080, ebh:BSEPE_1405, prg:RB151_009590, cdf:CD630_21640, bsym:CIT39_05030, cdf:CD630_15950, cdf:CD630_08890, rob:CK5_10360, cdf:CD630_26110, cdf:CD630_15350, cdf:CD630_32220, cdf:CD630_35960, eel:EUBELI_01383, cdf:CD630_35980, cdf:CD630_18250